One subsystem of AGORA 1.03 Butyricicoccus pullicaecorum 1.2, a genome-scale metabolic model of Butyricicoccus pullicaecorum 1.2: 8 reactions and 10 genes.

1. Alanine Racemase, EC 5.1.1.1
   L-alanine <-> D-alanine  (cytosol)
   Genes: 1203606.4.peg.1390

2. D-alanine--D-alanine ligase (EC 6.3.2.4)
   2 D-alanine + ATP -> ADP + D-Alanyl-D-alanine + proton + hydrogenphosphate  (cytosol)
   Genes: unknown gene

3. N-Acetyl-L-Aspartate Amidohydrolase, EC 3.5.1.14, 3.5.1.15
   N-acetyl-L-aspartate(2-) + Water -> acetate + L-aspartate(1-)  (cytosol)
   Genes: g.31101.CDS.747

4. Argininosuccinate Synthase, EC 6.3.4.5
   L-aspartate(1-) + ATP + L-citrulline -> AMP + N(omega)-(L-Arginino)succinate + proton + Diphosphate  (cytosol)
   Genes: 1203606.4.peg.2401

5. Argininosuccinate Lyase, EC 4.3.2.1
   N(omega)-(L-Arginino)succinate <-> L-argininium(1+) + Fumarate  (cytosol)
   Genes: 1203606.4.peg.2402

6. Asparagine Synthase (Glutamine-Hydrolysing), EC 6.3.5.4
   L-aspartate(1-) + ATP + L-glutamine + Water -> AMP + L-asparagine + L-glutamate(1-) + proton + Diphosphate  (cytosol)
   Genes: 1203606.4.peg.2706

7. Aspartate Transaminase, EC 2.6.1.1
   2-Oxoglutarate + L-aspartate(1-) <-> L-glutamate(1-) + Oxaloacetate  (cytosol)
   Genes: 1203606.4.peg.415 or 1203606.4.peg.490 or 1203606.4.peg.650 or 1203606.4.peg.848

8. L-aspartase, EC 4.3.1.1
   L-aspartate(1-) -> Fumarate + Ammonium  (cytosol)
   Genes: 1203606.4.peg.2150

Genes: 1203606.4.peg.1390, 1203606.4.peg.2402, 1203606.4.peg.2401, 1203606.4.peg.2706, 1203606.4.peg.2150, 1203606.4.peg.415, 1203606.4.peg.490, 1203606.4.peg.650, 1203606.4.peg.848, g.31101.CDS.747

Subsystem: Alanine and aspartate metabolism